AGORA2 Streptococcus equi subsp equi 4047: Vitamin B12 metabolism
Organism: Streptococcus equi subsp equi 4047
6 reactions and 1 gene.

1. adenosylcobyric acid synthase (glutamine-hydrolysing) (ADCYRS), EC 6.3.5.10
   Adenosyl cobyrinate diamide + 4 ATP + 4 L-glutamine + 4 H2O => adenosyl-cobyric acid + 4 ADP + 4 L-glutamate + 4 H+ + 4 phosphate  (cytosol)
   Genes: 553482.3.1421.peg

2. Cobinamide adenyltransferase (CBIAT), EC 2.5.1.17
   ATP + Cobinamide + H+ <=> Adenosyl cobinamide + triphosphate(5-)  (cytosol)

3. Adenosyl cobinamide kinase (ADOCBIK), EC 2.7.1.156
   Adenosyl cobinamide + ATP => Adenosyl cobinamide phosphate + ADP + H+  (cytosol)

4. Adenosyl cobinamide phosphate guanyltransferase (ACBIPGT), EC 2.7.1.156
   Adenosyl cobinamide phosphate + GTP + H+ => Adenosine-GDP-cobinamide + Diphosphate  (cytosol)

5. Adenosylcobalamin 5-phosphate synthase (ADOCBLS), EC 3.1.3.73
   Adenosine-GDP-cobinamide + N1-(alpha-D-ribosyl)-5,6-dimethylbenzimidazole => Adenosylcobalamin + GMP + H+  (cytosol)

6. alpha-ribazole 5-phosphate phosphatase (RZ5PP), EC 3.1.3.-
   N1-(5-Phospho-alpha-D-ribosyl)-5,6-dimethylbenzimidazole + H2O => phosphate + N1-(alpha-D-ribosyl)-5,6-dimethylbenzimidazole  (cytosol)